A KEGG organism pathway
Organism: Sphingopyxis sp. FD7 (Prokaryotes > Bacteria > Alphaproteobacteria > Sphingopyxis)
Projected from a reference pathway through KEGG orthologs, so not all of it need apply to this organism.
Only part of this genome's gene assignments is listed here.

Genes
SPYCA_1304: aspartate racemase [K01779; EC 5.1.1.13]

This pathway is Nonribosomal peptide structures - Sphingopyxis sp. FD7.
KEGG pathway spfd01054
Class: Metabolism > Metabolism of terpenoids and polyketides
